One subsystem of Path2Models BMID000000141252, a genome-scale metabolic model of Clostridium novyi (strain NT): 1 reaction and 3 genes.
The model assigns no subsystems; reactions are grouped by the KEGG pathway of their KEGG reaction, so a group may be only a fragment of its pathway. Arrows are two-way because the pipeline did not curate directions.

1. (S)-3-hydroxyacyl-CoA:NAD+ oxidoreductase, EC 1.1.1.157, 1.1.1.35
   H(+) + NADH(2-) + 3-oxoadipyl-CoA(5-) <-> 3-hydroxyadipyl-CoA + NAD(+)  (intracellular)
   Genes: NT01CX_RS09980 or NT01CX_RS10640 or MetaCyc_GH98_1456_MONOMER

Genes: NT01CX_RS09980, NT01CX_RS10640, MetaCyc_GH98_1456_MONOMER

Subsystem: Caprolactam degradation